Pathway: Metabolic pathways - Leptothrix cholodnii (part 1 of 9)
KEGG pathway lch01100
Organism: Leptothrix cholodnii (Prokaryotes > Bacteria > Betaproteobacteria > Leptothrix)
The steps and any description are KEGG's general ones. This genome's genes are matched to them by orthology.
Class: Pathway map

## Fatty acid biosynthesis, elongation (module M00083, complete in this genome)
1) Acetyl-[acyl-carrier protein] + Malonyl-[acyl-carrier protein] <=> Acetoacetyl-[acp]. Acetyl-[acyl-carrier protein] + Malonyl-[acyl-carrier protein] <=> Acetoacetyl-[acp] + CO2 + Acyl-carrier protein (R04355, EC 2.3.1.179). Catalysed by 3-oxoacyl-[acyl-carrier-protein] synthase II: Lcho_0607.
2) Acetoacetyl-[acp] <=> (3R)-3-Hydroxybutanoyl-[acyl-carrier protein]. (3R)-3-Hydroxybutanoyl-[acyl-carrier protein] + NADP+ <=> Acetoacetyl-[acp] + NADPH + H+ (R04533, EC 1.1.1.100). Catalysed by 3-oxoacyl-[acyl-carrier protein] reductase: Lcho_0609, Lcho_1226, Lcho_3979.
3) (3R)-3-Hydroxybutanoyl-[acyl-carrier protein] <=> But-2-enoyl-[acyl-carrier protein]. (3R)-3-Hydroxybutanoyl-[acyl-carrier protein] <=> But-2-enoyl-[acyl-carrier protein] + H2O (R04428, EC 4.2.1.59). Catalysed by 3-hydroxyacyl-[acyl-carrier-protein] dehydratase: Lcho_2839.
4) But-2-enoyl-[acyl-carrier protein] <=> Butyryl-[acp]. Butyryl-[acp] + NAD+ <=> But-2-enoyl-[acyl-carrier protein] + NADH + H+ (R04429, EC 1.3.1.9). Catalysed by enoyl-[acyl-carrier protein] reductase I: Lcho_1698, Lcho_2795. Alternatively: Butyryl-[acp] + NADP+ <=> But-2-enoyl-[acyl-carrier protein] + NADPH + H+ (R04430, EC 1.3.1.10). Catalysed by enoyl-[acyl-carrier protein] reductase I: Lcho_1698, Lcho_2795.
5) Butyryl-[acp] + Malonyl-[acyl-carrier protein] <=> 3-Oxohexanoyl-[acp]. Butyryl-[acp] + Malonyl-[acyl-carrier protein] <=> 3-Oxohexanoyl-[acp] + CO2 + Acyl-carrier protein (R04952, EC 2.3.1.179). Catalysed by 3-oxoacyl-[acyl-carrier-protein] synthase II: Lcho_0607.
6) 3-Oxohexanoyl-[acp] <=> (3R)-3-Hydroxyhexanoyl-[acyl-carrier protein]. (3R)-3-Hydroxyhexanoyl-[acyl-carrier protein] + NADP+ <=> 3-Oxohexanoyl-[acp] + NADPH + H+ (R04953, EC 1.1.1.100). Catalysed by 3-oxoacyl-[acyl-carrier protein] reductase: Lcho_0609, Lcho_1226, Lcho_3979.
7) (3R)-3-Hydroxyhexanoyl-[acyl-carrier protein] <=> trans-Hex-2-enoyl-[acp]. (3R)-3-Hydroxyhexanoyl-[acyl-carrier protein] <=> trans-Hex-2-enoyl-[acp] + H2O (R04954, EC 4.2.1.59). Catalysed by 3-hydroxyacyl-[acyl-carrier-protein] dehydratase: Lcho_2839.
8) trans-Hex-2-enoyl-[acp] <=> Hexanoyl-[acp]. Hexanoyl-[acp] + NAD+ <=> trans-Hex-2-enoyl-[acp] + NADH + H+ (R04955, EC 1.3.1.9). Catalysed by enoyl-[acyl-carrier protein] reductase I: Lcho_1698, Lcho_2795. Alternatively: Hexanoyl-[acp] + NADP+ <=> trans-Hex-2-enoyl-[acp] + NADPH + H+ (R04956, EC 1.3.1.10). Catalysed by enoyl-[acyl-carrier protein] reductase I: Lcho_1698, Lcho_2795.
9) Hexanoyl-[acp] + Malonyl-[acyl-carrier protein] <=> 3-Oxooctanoyl-[acp]. Hexanoyl-[acp] + Malonyl-[acyl-carrier protein] <=> 3-Oxooctanoyl-[acp] + CO2 + Acyl-carrier protein (R04957, EC 2.3.1.179). Catalysed by 3-oxoacyl-[acyl-carrier-protein] synthase II: Lcho_0607.
10) 3-Oxooctanoyl-[acp] <=> (3R)-3-Hydroxyoctanoyl-[acyl-carrier protein]. (3R)-3-Hydroxyoctanoyl-[acyl-carrier protein] + NADP+ <=> 3-Oxooctanoyl-[acp] + NADPH + H+ (R04536, EC 1.1.1.100). Catalysed by 3-oxoacyl-[acyl-carrier protein] reductase: Lcho_0609, Lcho_1226, Lcho_3979.
11) (3R)-3-Hydroxyoctanoyl-[acyl-carrier protein] <=> trans-Oct-2-enoyl-[acp]. (3R)-3-Hydroxyoctanoyl-[acyl-carrier protein] <=> trans-Oct-2-enoyl-[acp] + H2O (R04537, EC 4.2.1.59). Catalysed by 3-hydroxyacyl-[acyl-carrier-protein] dehydratase: Lcho_2839.
12) trans-Oct-2-enoyl-[acp] <=> Octanoyl-[acp]. Octanoyl-[acp] + NAD+ <=> trans-Oct-2-enoyl-[acp] + NADH + H+ (R04958, EC 1.3.1.9). Catalysed by enoyl-[acyl-carrier protein] reductase I: Lcho_1698, Lcho_2795. Alternatively: Octanoyl-[acp] + NADP+ <=> trans-Oct-2-enoyl-[acp] + NADPH + H+ (R04959, EC 1.3.1.10). Catalysed by enoyl-[acyl-carrier protein] reductase I: Lcho_1698, Lcho_2795.
13) Octanoyl-[acp] + Malonyl-[acyl-carrier protein] <=> 3-Oxodecanoyl-[acp]. Octanoyl-[acp] + Malonyl-[acyl-carrier protein] <=> 3-Oxodecanoyl-[acp] + CO2 + Acyl-carrier protein (R04960, EC 2.3.1.179). Catalysed by 3-oxoacyl-[acyl-carrier-protein] synthase II: Lcho_0607.
14) 3-Oxodecanoyl-[acp] <=> (3R)-3-Hydroxydecanoyl-[acyl-carrier protein]. (3R)-3-Hydroxydecanoyl-[acyl-carrier protein] + NADP+ <=> 3-Oxodecanoyl-[acp] + NADPH (R04534, EC 1.1.1.100). Catalysed by 3-oxoacyl-[acyl-carrier protein] reductase: Lcho_0609, Lcho_1226, Lcho_3979.
15) (3R)-3-Hydroxydecanoyl-[acyl-carrier protein] <=> trans-Dec-2-enoyl-[acp]. (3R)-3-Hydroxydecanoyl-[acyl-carrier protein] <=> trans-Dec-2-enoyl-[acp] + H2O (R04535, EC 4.2.1.59). Catalysed by 3-hydroxyacyl-[acyl-carrier-protein] dehydratase: Lcho_2839.
16) trans-Dec-2-enoyl-[acp] <=> Decanoyl-[acp]. Decanoyl-[acp] + NAD+ <=> trans-Dec-2-enoyl-[acp] + NADH + H+ (R04961, EC 1.3.1.9). Catalysed by enoyl-[acyl-carrier protein] reductase I: Lcho_1698, Lcho_2795. Alternatively: Decanoyl-[acp] + NADP+ <=> trans-Dec-2-enoyl-[acp] + NADPH + H+ (R04962, EC 1.3.1.10). Catalysed by enoyl-[acyl-carrier protein] reductase I: Lcho_1698, Lcho_2795.
17) Decanoyl-[acp] + Malonyl-[acyl-carrier protein] <=> 3-Oxododecanoyl-[acp]. Decanoyl-[acp] + Malonyl-[acyl-carrier protein] <=> 3-Oxododecanoyl-[acp] + CO2 + Acyl-carrier protein (R04963, EC 2.3.1.179). Catalysed by 3-oxoacyl-[acyl-carrier-protein] synthase II: Lcho_0607.
18) 3-Oxododecanoyl-[acp] <=> (3R)-3-Hydroxydodecanoyl-[acyl-carrier protein]. (3R)-3-Hydroxydodecanoyl-[acyl-carrier protein] + NADP+ <=> 3-Oxododecanoyl-[acp] + NADPH + H+ (R04964, EC 1.1.1.100). Catalysed by 3-oxoacyl-[acyl-carrier protein] reductase: Lcho_0609, Lcho_1226, Lcho_3979.
19) (3R)-3-Hydroxydodecanoyl-[acyl-carrier protein] <=> trans-Dodec-2-enoyl-[acp]. (3R)-3-Hydroxydodecanoyl-[acyl-carrier protein] <=> trans-Dodec-2-enoyl-[acp] + H2O (R04965, EC 4.2.1.59). Catalysed by 3-hydroxyacyl-[acyl-carrier-protein] dehydratase: Lcho_2839.
20) trans-Dodec-2-enoyl-[acp] <=> Dodecanoyl-[acyl-carrier protein]. Dodecanoyl-[acyl-carrier protein] + NAD+ <=> trans-Dodec-2-enoyl-[acp] + NADH + H+ (R04724, EC 1.3.1.9). Catalysed by enoyl-[acyl-carrier protein] reductase I: Lcho_1698, Lcho_2795. Alternatively: Dodecanoyl-[acyl-carrier protein] + NADP+ <=> trans-Dodec-2-enoyl-[acp] + NADPH + H+ (R04725, EC 1.3.1.10). Catalysed by enoyl-[acyl-carrier protein] reductase I: Lcho_1698, Lcho_2795.
21) Dodecanoyl-[acyl-carrier protein] + Malonyl-[acyl-carrier protein] <=> 3-Oxotetradecanoyl-[acp]. Dodecanoyl-[acyl-carrier protein] + Malonyl-[acyl-carrier protein] <=> 3-Oxotetradecanoyl-[acp] + CO2 + Acyl-carrier protein (R04726, EC 2.3.1.179). Catalysed by 3-oxoacyl-[acyl-carrier-protein] synthase II: Lcho_0607.
22) 3-Oxotetradecanoyl-[acp] <=> (3R)-3-Hydroxytetradecanoyl-[acyl-carrier protein]. (3R)-3-Hydroxytetradecanoyl-[acyl-carrier protein] + NADP+ <=> 3-Oxotetradecanoyl-[acp] + NADPH + H+ (R04566, EC 1.1.1.100). Catalysed by 3-oxoacyl-[acyl-carrier protein] reductase: Lcho_0609, Lcho_1226, Lcho_3979.
23) (3R)-3-Hydroxytetradecanoyl-[acyl-carrier protein] <=> trans-Tetradec-2-enoyl-[acp]. (3R)-3-Hydroxytetradecanoyl-[acyl-carrier protein] <=> trans-Tetradec-2-enoyl-[acp] + H2O (R04568, EC 4.2.1.59). Catalysed by 3-hydroxyacyl-[acyl-carrier-protein] dehydratase: Lcho_2839.
24) trans-Tetradec-2-enoyl-[acp] <=> Tetradecanoyl-[acp]. Tetradecanoyl-[acp] + NAD+ <=> trans-Tetradec-2-enoyl-[acp] + NADH + H+ (R04966, EC 1.3.1.9). Catalysed by enoyl-[acyl-carrier protein] reductase I: Lcho_1698, Lcho_2795. Alternatively: Tetradecanoyl-[acp] + NADP+ <=> trans-Tetradec-2-enoyl-[acp] + NADPH + H+ (R04967, EC 1.3.1.10). Catalysed by enoyl-[acyl-carrier protein] reductase I: Lcho_1698, Lcho_2795.
25) Tetradecanoyl-[acp] + Malonyl-[acyl-carrier protein] <=> 3-Oxohexadecanoyl-[acp]. Tetradecanoyl-[acp] + Malonyl-[acyl-carrier protein] <=> 3-Oxohexadecanoyl-[acp] + CO2 + Acyl-carrier protein (R04968, EC 2.3.1.179). Catalysed by 3-oxoacyl-[acyl-carrier-protein] synthase II: Lcho_0607.
26) 3-Oxohexadecanoyl-[acp] <=> (3R)-3-Hydroxypalmitoyl-[acyl-carrier protein]. (3R)-3-Hydroxypalmitoyl-[acyl-carrier protein] + NADP+ <=> 3-Oxohexadecanoyl-[acp] + NADPH + H+ (R04543, EC 1.1.1.100). Catalysed by 3-oxoacyl-[acyl-carrier protein] reductase: Lcho_0609, Lcho_1226, Lcho_3979.
27) (3R)-3-Hydroxypalmitoyl-[acyl-carrier protein] <=> trans-Hexadec-2-enoyl-[acp]. (3R)-3-Hydroxypalmitoyl-[acyl-carrier protein] <=> trans-Hexadec-2-enoyl-[acp] + H2O (R04544, EC 4.2.1.59). Catalysed by 3-hydroxyacyl-[acyl-carrier-protein] dehydratase: Lcho_2839.
28) trans-Hexadec-2-enoyl-[acp] <=> Hexadecanoyl-[acp]. Hexadecanoyl-[acp] + NAD+ <=> trans-Hexadec-2-enoyl-[acp] + NADH + H+ (R04969, EC 1.3.1.9). Catalysed by enoyl-[acyl-carrier protein] reductase I: Lcho_1698, Lcho_2795. Alternatively: Hexadecanoyl-[acp] + NADP+ <=> trans-Hexadec-2-enoyl-[acp] + NADPH + H+ (R04970, EC 1.3.1.10). Catalysed by enoyl-[acyl-carrier protein] reductase I: Lcho_1698, Lcho_2795.

## beta-Oxidation (module M00087, complete in this genome)
1) Palmitoyl-CoA <=> trans-Hexadec-2-enoyl-CoA. Palmitoyl-CoA + FAD <=> trans-Hexadec-2-enoyl-CoA + FADH2 (R01279, EC 1.3.8.7). Catalysed by acyl-CoA dehydrogenase: Lcho_1213.
2) trans-Hexadec-2-enoyl-CoA <=> (S)-3-Hydroxyhexadecanoyl-CoA. (S)-3-Hydroxyhexadecanoyl-CoA <=> trans-Hexadec-2-enoyl-CoA + H2O (R04738, EC 4.2.1.17). Catalysed by enoyl-CoA hydratase: Lcho_0266.
3) (S)-3-Hydroxyhexadecanoyl-CoA <=> 3-Oxopalmitoyl-CoA. (S)-3-Hydroxyhexadecanoyl-CoA + NAD+ <=> 3-Oxopalmitoyl-CoA + NADH + H+ (R04737, EC 1.1.1.35). Catalysed by 3-hydroxyacyl-CoA dehydrogenase: Lcho_0845, Lcho_4031.
4) 3-Oxopalmitoyl-CoA <=> Tetradecanoyl-CoA + Acetyl-CoA. Tetradecanoyl-CoA + Acetyl-CoA <=> CoA + 3-Oxopalmitoyl-CoA (R03991, EC 2.3.1.16). Catalysed by acetyl-CoA acyltransferase: Lcho_4030.
5) Tetradecanoyl-CoA <=> trans-Tetradec-2-enoyl-CoA. Tetradecanoyl-CoA + FAD <=> trans-Tetradec-2-enoyl-CoA + FADH2 (R03990, EC 1.3.8.7). Catalysed by acyl-CoA dehydrogenase: Lcho_1213.
6) trans-Tetradec-2-enoyl-CoA <=> (S)-3-Hydroxytetradecanoyl-CoA. (S)-3-Hydroxytetradecanoyl-CoA <=> trans-Tetradec-2-enoyl-CoA + H2O (R04740, EC 4.2.1.17). Catalysed by enoyl-CoA hydratase: Lcho_0266.
7) (S)-3-Hydroxytetradecanoyl-CoA <=> 3-Oxotetradecanoyl-CoA. (S)-3-Hydroxytetradecanoyl-CoA + NAD+ <=> 3-Oxotetradecanoyl-CoA + NADH (R04739, EC 1.1.1.35). Catalysed by 3-hydroxyacyl-CoA dehydrogenase: Lcho_0845, Lcho_4031.
8) 3-Oxotetradecanoyl-CoA <=> Lauroyl-CoA + Acetyl-CoA. Lauroyl-CoA + Acetyl-CoA <=> CoA + 3-Oxotetradecanoyl-CoA (R03858, EC 2.3.1.16). Catalysed by acetyl-CoA acyltransferase: Lcho_4030.
9) Lauroyl-CoA <=> 2-trans-Dodecenoyl-CoA. Lauroyl-CoA + FAD <=> 2-trans-Dodecenoyl-CoA + FADH2 (R03857, EC 1.3.8.7). Catalysed by acyl-CoA dehydrogenase: Lcho_1213.
10) 2-trans-Dodecenoyl-CoA <=> (S)-3-Hydroxydodecanoyl-CoA. (S)-3-Hydroxydodecanoyl-CoA <=> 2-trans-Dodecenoyl-CoA + H2O (R04170, EC 4.2.1.17). Catalysed by enoyl-CoA hydratase: Lcho_0266.
11) (S)-3-Hydroxydodecanoyl-CoA <=> 3-Oxododecanoyl-CoA. (S)-3-Hydroxydodecanoyl-CoA + NAD+ <=> 3-Oxododecanoyl-CoA + NADH + H+ (R04741, EC 1.1.1.35). Catalysed by 3-hydroxyacyl-CoA dehydrogenase: Lcho_0845, Lcho_4031.
12) 3-Oxododecanoyl-CoA <=> Decanoyl-CoA + Acetyl-CoA. Decanoyl-CoA + Acetyl-CoA <=> CoA + 3-Oxododecanoyl-CoA (R04742, EC 2.3.1.16). Catalysed by acetyl-CoA acyltransferase: Lcho_4030.
13) Decanoyl-CoA <=> trans-Dec-2-enoyl-CoA. Decanoyl-CoA + FAD <=> trans-Dec-2-enoyl-CoA + FADH2 (R04754, EC 1.3.8.7). Catalysed by acyl-CoA dehydrogenase: Lcho_1213.
14) trans-Dec-2-enoyl-CoA <=> (S)-Hydroxydecanoyl-CoA. (S)-Hydroxydecanoyl-CoA <=> trans-Dec-2-enoyl-CoA + H2O (R04744, EC 4.2.1.17). Catalysed by enoyl-CoA hydratase: Lcho_0266.
15) (S)-Hydroxydecanoyl-CoA <=> 3-Oxodecanoyl-CoA. (S)-Hydroxydecanoyl-CoA + NAD+ <=> 3-Oxodecanoyl-CoA + NADH + H+ (R04743, EC 1.1.1.35). Catalysed by 3-hydroxyacyl-CoA dehydrogenase: Lcho_0845, Lcho_4031.
16) 3-Oxodecanoyl-CoA <=> Octanoyl-CoA + Acetyl-CoA. Octanoyl-CoA + Acetyl-CoA <=> CoA + 3-Oxodecanoyl-CoA (R03778, EC 2.3.1.16). Catalysed by acetyl-CoA acyltransferase: Lcho_4030.
17) Octanoyl-CoA <=> trans-Oct-2-enoyl-CoA. Octanoyl-CoA + FAD <=> trans-Oct-2-enoyl-CoA + FADH2 (R03777, EC 1.3.8.7). Catalysed by acyl-CoA dehydrogenase: Lcho_1213.
18) trans-Oct-2-enoyl-CoA <=> (S)-3-Hydroxyoctanoyl-CoA. (S)-3-Hydroxyoctanoyl-CoA <=> trans-Oct-2-enoyl-CoA + H2O (R04746, EC 4.2.1.17). Catalysed by enoyl-CoA hydratase: Lcho_0266.
19) (S)-3-Hydroxyoctanoyl-CoA <=> 3-Oxooctanoyl-CoA. (S)-3-Hydroxyoctanoyl-CoA + NAD+ <=> 3-Oxooctanoyl-CoA + NADH + H+ (R04745, EC 1.1.1.35). Catalysed by 3-hydroxyacyl-CoA dehydrogenase: Lcho_0845, Lcho_4031.
20) 3-Oxooctanoyl-CoA <=> Hexanoyl-CoA + Acetyl-CoA. Hexanoyl-CoA + Acetyl-CoA <=> CoA + 3-Oxooctanoyl-CoA (R04747, EC 2.3.1.16). Catalysed by acetyl-CoA acyltransferase: Lcho_4030.
21) Hexanoyl-CoA <=> trans-Hex-2-enoyl-CoA. Hexanoyl-CoA + FAD <=> trans-Hex-2-enoyl-CoA + FADH2 (R04751, EC 1.3.8.1, 1.3.8.7). Catalysed by butyryl-CoA dehydrogenase: Lcho_4207; acyl-CoA dehydrogenase: Lcho_1213.
22) trans-Hex-2-enoyl-CoA <=> (S)-Hydroxyhexanoyl-CoA. (S)-Hydroxyhexanoyl-CoA <=> trans-Hex-2-enoyl-CoA + H2O (R04749, EC 4.2.1.17). Catalysed by enoyl-CoA hydratase: Lcho_0266.
23) (S)-Hydroxyhexanoyl-CoA <=> 3-Oxohexanoyl-CoA. (S)-Hydroxyhexanoyl-CoA + NAD+ <=> 3-Oxohexanoyl-CoA + NADH + H+ (R04748, EC 1.1.1.35). Catalysed by 3-hydroxyacyl-CoA dehydrogenase: Lcho_0845, Lcho_4031.
24) 3-Oxohexanoyl-CoA <=> Butanoyl-CoA + Acetyl-CoA. Acetyl-CoA + Butanoyl-CoA <=> CoA + 3-Oxohexanoyl-CoA (R01177, EC 2.3.1.16, 2.3.1.9). Catalysed by acetyl-CoA C-acetyltransferase: Lcho_0040, Lcho_2086, Lcho_2370, Lcho_3854, Lcho_4205; acetyl-CoA acyltransferase: Lcho_4030.
25) Butanoyl-CoA <=> Crotonoyl-CoA. Butanoyl-CoA + FAD <=> FADH2 + Crotonoyl-CoA (R01175, EC 1.3.8.1, 1.3.8.7). Catalysed by butyryl-CoA dehydrogenase: Lcho_4207; acyl-CoA dehydrogenase: Lcho_1213.
26) Crotonoyl-CoA <=> (S)-3-Hydroxybutanoyl-CoA. (S)-3-Hydroxybutanoyl-CoA <=> Crotonoyl-CoA + H2O (R03026, EC 4.2.1.17). Catalysed by enoyl-CoA hydratase: Lcho_0266.
27) (S)-3-Hydroxybutanoyl-CoA <=> Acetoacetyl-CoA. (S)-3-Hydroxybutanoyl-CoA + NAD+ <=> Acetoacetyl-CoA + NADH + H+ (R01975, EC 1.1.1.35). Catalysed by 3-hydroxyacyl-CoA dehydrogenase: Lcho_0845, Lcho_4031.
28) Acetoacetyl-CoA <=> Acetyl-CoA. 2 Acetyl-CoA <=> CoA + Acetoacetyl-CoA (R00238, EC 2.3.1.16, 2.3.1.9). Catalysed by acetyl-CoA C-acetyltransferase: Lcho_0040, Lcho_2086, Lcho_2370, Lcho_3854, Lcho_4205; acetyl-CoA acyltransferase: Lcho_4030.

## Catechol meta-cleavage, catechol => acetyl-CoA / 4-methylcatechol => propanoyl-CoA (module M00569, complete in this genome)
1) Catechol <=> 2-Hydroxymuconate semialdehyde. Catechol + Oxygen <=> 2-Hydroxymuconate semialdehyde (R00816, EC 1.13.11.2). Catalysed by catechol 2,3-dioxygenase: Lcho_3356.
2) 2-Hydroxymuconate semialdehyde <=> 2-Hydroxymuconate. 2-Hydroxymuconate semialdehyde + NAD+ + H2O <=> 2-Hydroxymuconate + NADH + H+ (R02762, EC 1.2.1.85). Catalysed by aminomuconate-semialdehyde/2-hydroxymuconate-6-semialdehyde dehydrogenase: Lcho_3354.
3) 2-Hydroxymuconate <=> gamma-Oxalocrotonate (R03966, EC 5.3.2.6). Catalysed by 4-oxalocrotonate tautomerase: Lcho_0829, Lcho_3339.
4) gamma-Oxalocrotonate <=> 2-Hydroxy-2,4-pentadienoate. gamma-Oxalocrotonate <=> 2-Hydroxy-2,4-pentadienoate + CO2 (R02602, EC 4.1.1.77). Catalysed by 2-oxo-3-hexenedioate decarboxylase: Lcho_3342.
* Alternative to steps 2-4: 2-Hydroxymuconate semialdehyde <=> 2-Hydroxy-2,4-pentadienoate. 2-Hydroxy-2,4-pentadienoate + Formate <=> 2-Hydroxymuconate semialdehyde + H2O (R02604, EC 3.7.1.9). Catalysed by 2-hydroxymuconate-semialdehyde hydrolase: Lcho_3344.
5) 2-Hydroxy-2,4-pentadienoate <=> 4-Hydroxy-2-oxopentanoate. 2-Hydroxy-2,4-pentadienoate + H2O <=> 4-Hydroxy-2-oxopentanoate (R02601, EC 4.2.1.80). Catalysed by 2-oxopent-4-enoate/cis-2-oxohex-4-enoate hydratase: Lcho_3343.
6) 4-Hydroxy-2-oxopentanoate <=> Pyruvate + Acetaldehyde. Acetaldehyde + Pyruvate <=> 4-Hydroxy-2-oxopentanoate (R00750, EC 4.1.3.39). Catalysed by 4-hydroxy-2-oxovalerate/4-hydroxy-2-oxohexanoate aldolase: Lcho_3340.
7) Acetaldehyde <=> Acetyl-CoA. Acetaldehyde + CoA + NAD+ <=> Acetyl-CoA + NADH + H+ (R00228, EC 1.2.1.10). Catalysed by acetaldehyde/propanal dehydrogenase: Lcho_3341.
8) New starting compound: 4-Methylcatechol <=> 2-Hydroxy-5-methyl-cis,cis-muconic semialdehyde. 4-Methylcatechol + Oxygen <=> 2-Hydroxy-5-methyl-cis,cis-muconic semialdehyde (R05295, EC 1.13.11.2). Catalysed by catechol 2,3-dioxygenase: Lcho_3356.
9) 2-Hydroxy-5-methyl-cis,cis-muconic semialdehyde <=> 2-Hydroxy-5-methyl-cis,cis-muconate. 2-Hydroxy-5-methyl-cis,cis-muconic semialdehyde + NAD+ + H2O <=> 2-Hydroxy-5-methyl-cis,cis-muconate + NADH + H+ (R05353, EC 1.2.1.85). Catalysed by aminomuconate-semialdehyde/2-hydroxymuconate-6-semialdehyde dehydrogenase: Lcho_3354.
10) 2-Hydroxy-5-methyl-cis,cis-muconate <=> 2-Oxo-5-methyl-cis-muconate (R05389, EC 5.3.2.6). Catalysed by 4-oxalocrotonate tautomerase: Lcho_0829, Lcho_3339.
11) 2-Oxo-5-methyl-cis-muconate <=> 2-Hydroxy-cis-hex-2,4-dienoate. 2-Oxo-5-methyl-cis-muconate <=> 2-Hydroxy-cis-hex-2,4-dienoate + CO2 (R05374, EC 4.1.1.77). Catalysed by 2-oxo-3-hexenedioate decarboxylase: Lcho_3342.
* Alternative to steps 9-11: 2-Hydroxy-5-methyl-cis,cis-muconic semialdehyde <=> 2-Hydroxy-cis-hex-2,4-dienoate. 2-Hydroxy-5-methyl-cis,cis-muconic semialdehyde + H2O <=> Formate + 2-Hydroxy-cis-hex-2,4-dienoate (R05865, EC 3.7.1.9). Catalysed by 2-hydroxymuconate-semialdehyde hydrolase: Lcho_3344.
12) 2-Hydroxy-cis-hex-2,4-dienoate <=> 4-Hydroxy-2-oxohexanoic acid. 2-Hydroxy-cis-hex-2,4-dienoate + H2O <=> 4-Hydroxy-2-oxohexanoic acid (R05864, EC 4.2.1.132). Catalysed by 2-oxopent-4-enoate/cis-2-oxohex-4-enoate hydratase: Lcho_3343.
13) 4-Hydroxy-2-oxohexanoic acid <=> Pyruvate + Propanal. Propanal + Pyruvate <=> 4-Hydroxy-2-oxohexanoic acid (R05298, EC 4.1.3.43). Catalysed by 4-hydroxy-2-oxovalerate/4-hydroxy-2-oxohexanoate aldolase: Lcho_3340.
14) Propanal <=> Propanoyl-CoA. Propanal + NAD+ + CoA <=> Propanoyl-CoA + NADH + H+ (R09097, EC 1.2.1.87). Catalysed by acetaldehyde/propanal dehydrogenase: Lcho_3341.

## Reductive pentose phosphate cycle (Calvin cycle) (module M00165, complete in this genome)
1) CO2 + D-Ribulose 1,5-bisphosphate <=> 3-Phospho-D-glycerate. D-Ribulose 1,5-bisphosphate + CO2 + H2O <=> 2 3-Phospho-D-glycerate (R00024, EC 4.1.1.39). Catalysed by ribulose-bisphosphate carboxylase large chain: Lcho_3767.
2) 3-Phospho-D-glycerate <=> 3-Phospho-D-glyceroyl phosphate. ATP + 3-Phospho-D-glycerate <=> ADP + 3-Phospho-D-glyceroyl phosphate (R01512, EC 2.7.2.3). Catalysed by phosphoglycerate kinase: Lcho_0355.
3) 3-Phospho-D-glyceroyl phosphate <=> D-Glyceraldehyde 3-phosphate. D-Glyceraldehyde 3-phosphate + Orthophosphate + NAD+ <=> 3-Phospho-D-glyceroyl phosphate + NADH + H+ (R01061, EC 1.2.1.12). Catalysed by glyceraldehyde 3-phosphate dehydrogenase (phosphorylating): Lcho_0221.
4) D-Glyceraldehyde 3-phosphate <=> Glycerone phosphate (R01015, EC 5.3.1.1). Catalysed by triosephosphate isomerase (TIM): Lcho_1499.
5) D-Glyceraldehyde 3-phosphate + Glycerone phosphate <=> D-Fructose 1,6-bisphosphate. D-Fructose 1,6-bisphosphate <=> Glycerone phosphate + D-Glyceraldehyde 3-phosphate (R01068, EC 4.1.2.13). Catalysed by fructose-bisphosphate aldolase, class II: Lcho_0361, Lcho_3751; fructose-bisphosphate aldolase, class I: Lcho_0886.
6) D-Fructose 1,6-bisphosphate <=> D-Fructose 6-phosphate. D-Fructose 1,6-bisphosphate + H2O <=> D-Fructose 6-phosphate + Orthophosphate (R00762, EC 3.1.3.11). Catalysed by fructose-1,6-bisphosphatase I / sedoheptulose-1,7-bisphosphatase: Lcho_3755; fructose-1,6-bisphosphatase I: Lcho_1763.
7) D-Fructose 6-phosphate + D-Glyceraldehyde 3-phosphate <=> D-Erythrose 4-phosphate + D-Xylulose 5-phosphate (R01067, EC 2.2.1.1). Catalysed by transketolase: Lcho_0220, Lcho_0412, Lcho_3753, Lcho_4274, Lcho_4275.
8) D-Erythrose 4-phosphate + Glycerone phosphate <=> Sedoheptulose 1,7-bisphosphate. Sedoheptulose 1,7-bisphosphate <=> Glycerone phosphate + D-Erythrose 4-phosphate (R01829, EC 4.1.2.13). Catalysed by fructose-bisphosphate aldolase, class II: Lcho_0361, Lcho_3751; fructose-bisphosphate aldolase, class I: Lcho_0886.
9) From the product of step 7: D-Erythrose 4-phosphate + D-Fructose 6-phosphate <=> Sedoheptulose 7-phosphate + D-Glyceraldehyde 3-phosphate. Sedoheptulose 7-phosphate + D-Glyceraldehyde 3-phosphate <=> D-Erythrose 4-phosphate + D-Fructose 6-phosphate (R08575, EC 2.2.1.2). Catalysed by transaldolase: Lcho_0935, Lcho_3386.
10) From the product of step 8: Sedoheptulose 1,7-bisphosphate <=> Sedoheptulose 7-phosphate. Sedoheptulose 1,7-bisphosphate + H2O <=> Sedoheptulose 7-phosphate + Orthophosphate (R01845, EC 3.1.3.11, 3.1.3.37). Catalysed by fructose-1,6-bisphosphatase I / sedoheptulose-1,7-bisphosphatase: Lcho_3755.
11) Sedoheptulose 7-phosphate + D-Glyceraldehyde 3-phosphate <=> D-Ribose 5-phosphate + D-Xylulose 5-phosphate (R01641, EC 2.2.1.1). Catalysed by transketolase: Lcho_0220, Lcho_0412, Lcho_3753, Lcho_4274, Lcho_4275.
12) D-Ribose 5-phosphate <=> D-Ribulose 5-phosphate (R01056, EC 5.3.1.6). Catalysed by ribose 5-phosphate isomerase A: Lcho_1056; ribose 5-phosphate isomerase B: Lcho_0410.
13) From the product of step 11: D-Xylulose 5-phosphate <=> D-Ribulose 5-phosphate. D-Ribulose 5-phosphate <=> D-Xylulose 5-phosphate (R01529, EC 5.1.3.1). Catalysed by ribulose-phosphate 3-epimerase: Lcho_3756, Lcho_3899.
14) D-Ribulose 5-phosphate <=> D-Ribulose 1,5-bisphosphate. ATP + D-Ribulose 5-phosphate <=> ADP + D-Ribulose 1,5-bisphosphate (R01523, EC 2.7.1.19). Catalysed by phosphoribulokinase: Lcho_3754.

## Tetrahydrofolate biosynthesis, GTP => THF (module M00126, complete in this genome)
1) GTP <=> Formamidopyrimidine nucleoside triphosphate. GTP + H2O <=> Formamidopyrimidine nucleoside triphosphate (R00428, EC 3.5.4.16). Catalysed by GTP cyclohydrolase IA: Lcho_1830.
2) Formamidopyrimidine nucleoside triphosphate <=> 2,5-Diaminopyrimidine nucleoside triphosphate. Formamidopyrimidine nucleoside triphosphate + H2O <=> 2,5-Diaminopyrimidine nucleoside triphosphate + Formate (R05046, EC 3.5.4.16). Catalysed by GTP cyclohydrolase IA: Lcho_1830.
3) 2,5-Diaminopyrimidine nucleoside triphosphate <=> 2,5-Diamino-6-(5'-triphosphoryl-3',4'-trihydroxy-2'-oxopentyl)-amino-4-oxopyrimidine (R05048, EC 3.5.4.16). Catalysed by GTP cyclohydrolase IA: Lcho_1830.
4) 2,5-Diamino-6-(5'-triphosphoryl-3',4'-trihydroxy-2'-oxopentyl)-amino-4-oxopyrimidine <=> 7,8-Dihydroneopterin 3'-triphosphate. 7,8-Dihydroneopterin 3'-triphosphate + H2O <=> 2,5-Diamino-6-(5'-triphosphoryl-3',4'-trihydroxy-2'-oxopentyl)-amino-4-oxopyrimidine (R04639, EC 3.5.4.16). Catalysed by GTP cyclohydrolase IA: Lcho_1830.
5) 7,8-Dihydroneopterin 3'-triphosphate <=> Dihydroneopterin phosphate. 7,8-Dihydroneopterin 3'-triphosphate + H2O <=> Dihydroneopterin phosphate + Diphosphate (R04638, EC 3.6.1.67). Catalysed by dihydroneopterin triphosphate diphosphatase: Lcho_4015.
6) Dihydroneopterin phosphate <=> 7,8-Dihydroneopterin. Reaction R04621. No gene is listed for this step.
* Alternative to steps 5-6: 7,8-Dihydroneopterin 3'-triphosphate <=> 7,8-Dihydroneopterin. 7,8-Dihydroneopterin 3'-triphosphate + 3 H2O <=> 7,8-Dihydroneopterin + 3 Orthophosphate (R04620, EC 3.1.3.1). Catalysed by alkaline phosphatase D: Lcho_0946, Lcho_3609.
7) 7,8-Dihydroneopterin <=> 6-(Hydroxymethyl)-7,8-dihydropterin. 7,8-Dihydroneopterin <=> Glycolaldehyde + 6-(Hydroxymethyl)-7,8-dihydropterin (R03504, EC 4.1.2.25). Catalysed by 7,8-dihydroneopterin aldolase/epimerase/oxygenase: Lcho_0102, Lcho_3146.
8) 6-(Hydroxymethyl)-7,8-dihydropterin <=> 6-Hydroxymethyl-7,8-dihydropterin diphosphate. ATP + 6-(Hydroxymethyl)-7,8-dihydropterin <=> AMP + 6-Hydroxymethyl-7,8-dihydropterin diphosphate (R03503, EC 2.7.6.3). Catalysed by 2-amino-4-hydroxy-6-hydroxymethyldihydropteridine diphosphokinase: Lcho_0676.
9) From the product of step 7: 6-(Hydroxymethyl)-7,8-dihydropterin <=> Dihydropteroate. 6-(Hydroxymethyl)-7,8-dihydropterin + 4-Aminobenzoate <=> Dihydropteroate + H2O (R03066, EC 2.5.1.15). Catalysed by dihydropteroate synthase: Lcho_2816.
10) From the product of step 8: 6-Hydroxymethyl-7,8-dihydropterin diphosphate <=> Dihydropteroate. 6-Hydroxymethyl-7,8-dihydropterin diphosphate + 4-Aminobenzoate <=> Diphosphate + Dihydropteroate (R03067, EC 2.5.1.15). Catalysed by dihydropteroate synthase: Lcho_2816.
11) Dihydropteroate <=> Dihydrofolate. ATP + Dihydropteroate + L-Glutamate <=> ADP + Orthophosphate + Dihydrofolate (R02237, EC 6.3.2.12, 6.3.2.17). Catalysed by dihydrofolate synthase / folylpolyglutamate synthase: Lcho_1685.
12) Dihydrofolate <=> Tetrahydrofolate. Tetrahydrofolate + NAD+ <=> Dihydrofolate + NADH + H+ (R00936, EC 1.5.1.3). Catalysed by dihydrofolate reductase: Lcho_1259. Alternatively: Tetrahydrofolate + NADP+ <=> Dihydrofolate + NADPH + H+ (R00939, EC 1.5.1.3). Catalysed by dihydrofolate reductase: Lcho_1259.

## Citrate cycle (TCA cycle, Krebs cycle) (module M00009, complete in this genome)
1) Acetyl-CoA + Oxaloacetate <=> Citrate. Citrate + CoA <=> Acetyl-CoA + H2O + Oxaloacetate (R00351, EC 2.3.3.1). Catalysed by citrate synthase: Lcho_2701.
2) Citrate <=> Isocitrate. Citrate <=> cis-Aconitate + H2O (R01325, EC 4.2.1.3). Catalysed by aconitate hydratase 2 / 2-methylisocitrate dehydratase: Lcho_2711. Then: Isocitrate <=> cis-Aconitate + H2O (R01900, EC 4.2.1.3). Catalysed by aconitate hydratase 2 / 2-methylisocitrate dehydratase: Lcho_2711. Alternatively: Citrate <=> Isocitrate (R01324, EC 4.2.1.3). Catalysed by aconitate hydratase 2 / 2-methylisocitrate dehydratase: Lcho_2711.
3) Isocitrate <=> 2-Oxoglutarate. Isocitrate + NADP+ <=> Oxalosuccinate + NADPH + H+ (R01899, EC 1.1.1.42). Catalysed by isocitrate dehydrogenase: Lcho_2769, Lcho_4382. Then: Oxalosuccinate <=> 2-Oxoglutarate + CO2 (R00268, EC 1.1.1.42). Catalysed by isocitrate dehydrogenase: Lcho_2769, Lcho_4382. Alternatively: Isocitrate + NADP+ <=> 2-Oxoglutarate + CO2 + NADPH + H+ (R00267, EC 1.1.1.42). Catalysed by isocitrate dehydrogenase: Lcho_2769, Lcho_4382. Alternatively: Isocitrate + NAD+ <=> 2-Oxoglutarate + CO2 + NADH + H+ (R00709, EC 1.1.1.41). Catalysed by isocitrate dehydrogenase (NAD+): Lcho_4250.
4) 2-Oxoglutarate + Enzyme N6-(lipoyl)lysine => [Dihydrolipoyllysine-residue succinyltransferase] S-succinyldihydrolipoyllysine. 2-Oxoglutarate + Thiamin diphosphate <=> 3-Carboxy-1-hydroxypropyl-ThPP + CO2 (R00621, EC 1.2.4.2). Catalysed by 2-oxoglutarate dehydrogenase E1 component: Lcho_2884. Then: 3-Carboxy-1-hydroxypropyl-ThPP + Enzyme N6-(lipoyl)lysine <=> [Dihydrolipoyllysine-residue succinyltransferase] S-succinyldihydrolipoyllysine + Thiamin diphosphate (R03316, EC 1.2.4.2). Catalysed by 2-oxoglutarate dehydrogenase E1 component: Lcho_2884. Alternatively: 2-Oxoglutarate + Enzyme N6-(lipoyl)lysine <=> [Dihydrolipoyllysine-residue succinyltransferase] S-succinyldihydrolipoyllysine + CO2 (R01700, EC 1.2.4.2). Catalysed by 2-oxoglutarate dehydrogenase E1 component: Lcho_2884.
5) [Dihydrolipoyllysine-residue succinyltransferase] S-succinyldihydrolipoyllysine => Succinyl-CoA + Enzyme N6-(dihydrolipoyl)lysine. Succinyl-CoA + Enzyme N6-(dihydrolipoyl)lysine <=> CoA + [Dihydrolipoyllysine-residue succinyltransferase] S-succinyldihydrolipoyllysine (R02570, EC 2.3.1.61). Catalysed by 2-oxoglutarate dehydrogenase E2 component (dihydrolipoamide succinyltransferase): Lcho_2883.
6) Enzyme N6-(dihydrolipoyl)lysine <=> Enzyme N6-(lipoyl)lysine. Enzyme N6-(dihydrolipoyl)lysine + NAD+ <=> Enzyme N6-(lipoyl)lysine + NADH + H+ (R07618, EC 1.8.1.4). Catalysed by dihydrolipoyl dehydrogenase: Lcho_1648, Lcho_2881.
7) Succinyl-CoA <=> Succinate. ATP + Succinate + CoA <=> ADP + Orthophosphate + Succinyl-CoA (R00405, EC 6.2.1.5). Catalysed by succinyl-CoA synthetase alpha subunit: Lcho_0494, Lcho_2700; succinyl-CoA synthetase beta subunit: Lcho_0495, Lcho_2699.
8) Succinate <=> Fumarate. Quinone + Succinate <=> Hydroquinone + Fumarate (R02164, EC 1.3.5.1). Catalysed by succinate dehydrogenase flavoprotein subunit: Lcho_2704; succinate dehydrogenase iron-sulfur subunit: Lcho_2703; succinate dehydrogenase cytochrome b subunit: Lcho_2706; succinate dehydrogenase membrane anchor subunit: Lcho_2705.
9) Fumarate <=> (S)-Malate. (S)-Malate <=> Fumarate + H2O (R01082, EC 4.2.1.2). Catalysed by fumarate hydratase, class I: Lcho_3065.
10) (S)-Malate <=> Oxaloacetate. (S)-Malate + NAD+ <=> Oxaloacetate + NADH + H+ (R00342, EC 1.1.1.37). Catalysed by malate dehydrogenase: Lcho_2708.

## De novo purine biosynthesis, PRPP + glutamine => IMP (module M00048, complete in this genome)
1) 5-Phospho-alpha-D-ribose 1-diphosphate + L-Glutamine <=> 5-Phosphoribosylamine. 5-Phosphoribosylamine + Diphosphate + L-Glutamate <=> L-Glutamine + 5-Phospho-alpha-D-ribose 1-diphosphate + H2O (R01072, EC 2.4.2.14). Catalysed by amidophosphoribosyltransferase: Lcho_1688.
